Path2Models BMID000000141996: Reactions with no subsystem (part 5 of 6)
Organism: Shewanella baltica (strain OS223)
867 reactions and 649 genes.

581. MNXR22359_i, EC 6.2.1.-
   diphosphate(3-) + AMP + 3,24-dioxocholest-4-en-26-oyl-CoA ⇌ CoA + ATP + 3,24-dioxo-cholest-4-en-26-oate  (intracellular)

582. CTP:N-acylneuraminate cytidylyltransferase (MNXR57146_i), EC 2.7.7.43
   diphosphate(3-) + CMP-N-acyl-beta-neuraminate ⇌ N-acylneuraminate + CTP(3-)  (intracellular)
   Genes: MetaCyc_GJ6Y_1441_MONOMER
   KEGG R02599

583. MNXR14612_i, EC 2.7.7.48, 2.7.7.6
   diphosphate(3-) + RNA ⇌ RNA + ribonucleoside triphosphate  (intracellular)
   Genes: MetaCyc_GJ6Y_4154_MONOMER or MetaCyc_GJ6Y_4185_MONOMER or MetaCyc_GJ6Y_4186_MONOMER

584. MNXR17217_i, EC 2.7.7.56, 2.7.7.8
   RNA + ribonucleoside diphosphate ⇌ RNA + phosphate  (intracellular)
   Genes: MetaCyc_GJ6Y_403_MONOMER or MetaCyc_GJ6Y_1165_MONOMER

585. MNXR61660_i, EC 3.1.27.1, 3.1.27.5
   RNA + H2O ⇌ a 3' phosphooligonucleotide + nucleoside 3'-phosphate  (intracellular)
   Genes: MetaCyc_GJ6Y_544_MONOMER or MetaCyc_GJ6Y_2644_MONOMER or MetaCyc_GJ6Y_4236_MONOMER

586. Nucleoside-2',3'-cyclic-phosphate 3'-nucleotidohydrolase (MNXR56468_i), EC 3.1.4.16
   H2O + a nucleoside 2',3'-cyclic phosphate ⇌ H(+) + nucleoside 3'-phosphate  (intracellular)
   Genes: MetaCyc_GJ6Y_1782_MONOMER
   KEGG R03423

587. ATP:nucleoside-diphosphate phosphotransferase (MNXR8314_i), EC 2.7.4.6
   H(+) + ATP + ribonucleoside diphosphate ⇌ ribonucleoside triphosphate + ADP  (intracellular)
   Genes: MetaCyc_GJ6Y_2047_MONOMER
   KEGG R00331

588. MNXR36856_i, EC 3.1.21.3
   ATP + DNA ⇌ ADP + a double stranded DNA with 5'-terminal phosphate + phosphate  (intracellular)
   Genes: MetaCyc_GJ6Y_4607_MONOMER or MetaCyc_GJ6Y_3583_MONOMER

589. MNXR36914_i, EC 3.2.2.23
   DNA + 2,6-diamino-5-formamido-4-hydroxypyrimidine ⇌ a DNA containing ring-opened 7-methylguanine + H2O  (intracellular)
   Genes: MetaCyc_GJ6Y_4402_MONOMER

590. MNXR24313_i, EC 3.1.26.12
   a polycistronic tRNA precursor ⇌ a tRNA precursor with a 5' extension and a short 3' extension + a polycistronic tRNA precursor  (intracellular)
   Genes: MetaCyc_GJ6Y_544_MONOMER or MetaCyc_GJ6Y_2644_MONOMER

591. MNXR24306_i, EC 3.1.26.12
   a polycistronic tRNA precursor ⇌ a polycistronic tRNA precursor + a tRNA precursor with a 5' extension and a long 3' trailer  (intracellular)
   Genes: MetaCyc_GJ6Y_544_MONOMER or MetaCyc_GJ6Y_2644_MONOMER

592. MNXR22364_i, EC 1.2.1.-
   2 H(+) + NADH(2-) + 3-oxo-24-ethyl-cholest-4-en-26-oate ⇌ 3-oxo-24-ethyl-26-al-cholest-4-ene + H2O + NAD(+)  (intracellular)

593. acetyl-CoA:acetoin O-acetyltransferase (MNXR9077_i), EC 2.3.1.190
   H(+) + NADH(2-) + acetyl-CoA(4-) + acetaldehyde ⇌ CoA + acetoin + NAD(+)  (intracellular)
   KEGG R09524

594. MNXR62045_i, EC 1.6.5.3
   5 H(+) + NADH(2-) + L-glutamine residue ⇌ 4 H(+) + an ubiquinol + NAD(+)  (intracellular)

595. MNXR63907_i, EC 1.10.3.10
   8 H(+) + 2 H2O + 2 L-glutamine residue ⇌ 8 H(+) + 2 an ubiquinol + dioxygen  (intracellular)
   Genes: MetaCyc_GJ6Y_4278_MONOMER or MetaCyc_GJ6Y_4280_MONOMER or MetaCyc_GJ6Y_4281_MONOMER

596. MNXR63906_i, EC 1.10.3.-
   4 H(+) + 2 H2O + 2 L-glutamine residue ⇌ 4 H(+) + 2 an ubiquinol + dioxygen  (intracellular)
   Genes: MetaCyc_GJ6Y_1426_MONOMER or MetaCyc_GJ6Y_3486_MONOMER or MetaCyc_GJ6Y_3487_MONOMER or MetaCyc_GJ6Y_4278_MONOMER

597. MNXR62587_i, EC 1.10.3.10, 1.10.3.11
   5 H(+) + 2 H2O + 2 L-glutamine residue ⇌ 5 H(+) + 2 an ubiquinol + dioxygen  (intracellular)
   Genes: MetaCyc_GJ6Y_1426_MONOMER or MetaCyc_GJ6Y_3486_MONOMER or MetaCyc_GJ6Y_3487_MONOMER or MetaCyc_GJ6Y_4278_MONOMER

598. superoxide:superoxide oxidoreductase (MNXR4893_i), EC 1.15.1.1
   2 H(+) + 2 superoxide ⇌ hydrogen peroxide + dioxygen  (intracellular)
   Genes: MetaCyc_GJ6Y_2593_MONOMER
   KEGG R00275

599. MNXR21085_i
   H(+) + 2-hydroxy-5-carboxymuconate-6-semialdehyde ⇌ 3,4-dihydroxybenzoate + dioxygen  (intracellular)

600. MNXR9564_i, EC 1.14.11.34
   H(+) + N(omega)-hydroxyarginine + CO(2) + succinate(2-) ⇌ 2-oxoglutarate + dioxygen + L-argininium(1+)  (intracellular)

601. MNXR22261_i, EC 1.4.3.19
   H(+) + 2-iminoacetate + hydrogen peroxide ⇌ glycine + dioxygen  (intracellular)

602. MNXR61836_i, EC 2.3.1.37
   H(+) + glycine + succinyl-CoA ⇌ CoA + CO(2) + 5-aminolevulinate  (intracellular)
   Genes: MetaCyc_GJ6Y_4418_MONOMER

603. MNXR62231_i
   2-Hydroxymuconate semialdehyde + CO(2) ⇌ H(+) + H(+) + 2-hydroxy-5-carboxymuconate-6-semialdehyde  (intracellular)

604. MNXR64061_i, EC 6.4.1.3
   H(+) + 2-carboxyl-cerotoyl-CoA ⇌ hexacosanoyl-CoA + CO(2)  (intracellular)
   Genes: MetaCyc_GJ6Y_1572_MONOMER

605. pyruvate carboxy-lyase (acetaldehyde-forming) (MNXR4550_i), EC 4.1.1.1, 4.1.1.7, 4.1.1.72, 4.1.1.74, 4.1.1.82
   H(+) + pyruvate ⇌ CO(2) + acetaldehyde  (intracellular)
   Genes: MetaCyc_GJ6Y_595_MONOMER
   KEGG R00224

606. fluoroacetaldehyde:L-threonine aldehydetransferase (MNXR8202_i), EC 2.2.1.8
   4-fluoro-L-threonine zwitterion + acetaldehyde ⇌ L-threonine zwitterion + fluoroacetaldehyde  (intracellular)
   KEGG R07247

607. MNXR1047_i, EC 1.11.1.6
   2 H2O + acetaldehyde ⇌ hydrogen peroxide + ethanol  (intracellular)
   Genes: MetaCyc_GJ6Y_3524_MONOMER or MetaCyc_GJ6Y_3502_MONOMER

608. MNXR23435_i, EC 3.1.3.1
   ethanol + phosphate ⇌ ethyl phosphate(2-) + H2O  (intracellular)
   Genes: MetaCyc_GJ6Y_851_MONOMER or MetaCyc_GJ6Y_2052_MONOMER or MetaCyc_GJ6Y_703_MONOMER or MetaCyc_GJ6Y_704_MONOMER or MetaCyc_GJ6Y_1427_MONOMER or MetaCyc_GJ6Y_1511_MONOMER or MetaCyc_GJ6Y_2897_MONOMER or MetaCyc_GJ6Y_3287_MONOMER or MetaCyc_GJ6Y_3697_MONOMER

609. R03758 (MNXR731_i), EC 1.1.1.103
   2 H(+) + L-2-amino-3-oxobutanoate ⇌ ammonioacetone + CO(2)  (intracellular)
   KEGG R03758

610. MNXR63219_i
   H(+) + a 2(R)-hydroperoxy fatty acid ⇌ CO(2) + H2O + fatty aldehyde  (intracellular)

611. MNXR22886_i, EC 4.1.1.72
   H(+) + 3-methyl-2-oxobutanoate ⇌ CO(2) + isobutyraldehyde  (intracellular)

612. MNXR63160_i, EC 3.4.11.2
   H2O + 4-hydroxy-2-nonenal-[Cys-Gly] conjugate ⇌ glycine + 4-hydroxy-2-nonenal-[L-Cys] conjugate  (intracellular)
   Genes: MetaCyc_GJ6Y_1982_MONOMER or MetaCyc_GJ6Y_3514_MONOMER

613. MNXR36124_i, EC 3.4.11.2
   S-alkyl-L-cysteine + glycine ⇌ a [Cys-Gly]-S-conjugate + H2O  (intracellular)
   Genes: MetaCyc_GJ6Y_1982_MONOMER or MetaCyc_GJ6Y_3514_MONOMER

614. L-phenylalanine,tetrahydrobiopterin:oxygen oxidoreductase(4-hydroxylating) (MNXR4244_i), EC 1.14.16.1
   5,6,7,8-tetrahydrobiopterin + dioxygen + L-phenylalanine ⇌ 4a-hydroxytetrahydrobiopterin + L-tyrosine zwitterion  (intracellular)
   Genes: MetaCyc_GJ6Y_2970_MONOMER
   KEGG R07211

615. MNXR22215_i
   2 Fe(2+) + 2 dioxygen ⇌ 2 Fe(3+) + 2 superoxide  (intracellular)

616. MNXR61460_i, EC 1.2.1.27
   H(+) + NADH(2-) + bicarbonate + propanoyl-CoA ⇌ CoA + H2O + 2-methyl-3-oxopropanoate + NAD(+)  (intracellular)
   Genes: MetaCyc_GJ6Y_2957_MONOMER or MetaCyc_GJ6Y_3308_MONOMER

617. MNXR24817_i, EC 1.3.1.44
   H(+) + NADH(2-) + a trans-2-enoyl-CoA ⇌ acyl-CoA + NAD(+)  (intracellular)
   Genes: MetaCyc_GJ6Y_2843_MONOMER

618. MNXR62331_i, EC 1.2.1.27
   H(+) + NADH(2-) + bicarbonate + propanoyl-CoA ⇌ CoA + H2O + NAD(+) + (S)-methylmalonate semialdehyde  (intracellular)

619. RXN-14056
   (R)-methylmalonate-semialdehyde ⇌ (S)-methylmalonate semialdehyde  (intracellular)

620. MNXR62623_i, EC 1.3.1.44
   H(+) + NADH(2-) + trans-hex-2-enoyl-CoA ⇌ NAD(+) + hexanoyl-CoA  (intracellular)

621. RXN66-479
   phytenal: C20H38O + NAD(+) + H2O ⇌ phytenate: C20H37O2 + NADH(2-) + 2 H(+)  (intracellular)

622. MNXR22348_i
   NADH(2-) + H2O ⇌ (6S)-6beta-hydroxy-1,4,5,6-tetrahydronicotinamide adenine dinucleotide  (intracellular)

623. MNXR22349_i
   NADH(2-) + H2O ⇌ (6R)-6beta-hydroxy-1,4,5,6-tetrahydronicotinamide adenine dinucleotide  (intracellular)

624. MNXR61851_i, EC 2.3.1.9
   CoA + acetoacetyl-CoA ⇌ 2 acetyl-CoA(4-)  (intracellular)
   Genes: MetaCyc_GJ6Y_2958_MONOMER

625. Acetyl-CoA:chloramphenicol O3-acetyltransferase (MNXR7792_i), EC 2.3.1.28
   CoA + chloramphenicol 3-acetate ⇌ acetyl-CoA(4-) + chloramphenicol  (intracellular)
   Genes: MetaCyc_GJ6Y_4289_MONOMER
   KEGG R03065

626. MNXR61623_i, EC 2.8.3.9
   acetoacetate + butanoyl-CoA ⇌ butyrate + acetoacetyl-CoA  (intracellular)
   Genes: MetaCyc_GJ6Y_1567_MONOMER

627. MNXR10776_i, EC 3.1.1.13, 3.1.1.2, 3.1.1.3
   H(+) + butyrate + 1,2-dibutyrin ⇌ tributyrin + H2O  (intracellular)
   Genes: MetaCyc_GJ6Y_1490_MONOMER

628. MNXR22911_i, EC 4.2.1.119
   H2O + a trans-2-enoyl-CoA ⇌ a (3R)-3-hydroxyacyl-CoA  (intracellular)
   Genes: MetaCyc_GJ6Y_820_MONOMER or MetaCyc_GJ6Y_1571_MONOMER or MetaCyc_GJ6Y_2954_MONOMER or MetaCyc_GJ6Y_2955_MONOMER or MetaCyc_GJ6Y_3850_MONOMER

629. MNXR22956_i, EC 4.2.1.17
   a cis-2-enoyl-CoA + H2O ⇌ a (3R)-3-hydroxyacyl-CoA  (intracellular)
   Genes: MetaCyc_GJ6Y_820_MONOMER or MetaCyc_GJ6Y_1571_MONOMER or MetaCyc_GJ6Y_2954_MONOMER or MetaCyc_GJ6Y_2955_MONOMER or MetaCyc_GJ6Y_3850_MONOMER

630. MNXR20332_i, EC 5.3.3.8
   a cis-3-enoyl-CoA ⇌ a trans-2-enoyl-CoA  (intracellular)
   Genes: MetaCyc_GJ6Y_20_MONOMER

631. MNXR19361_i, EC 2.1.1.77
   H(+) + S-adenosyl-L-homocysteine + a protein L-β-isoaspartate α-methyl ester ⇌ S-adenosyl-L-methionine + a [protein]-L-β-isoaspartate  (intracellular)
   Genes: MetaCyc_GJ6Y_1275_MONOMER

632. MNXR57399_i, EC 2.1.1.189
   H(+) + 5-methyluracil747 in 23S rRNA + S-adenosyl-L-homocysteine ⇌ uracil747 in 23S rRNA + S-adenosyl-L-methionine  (intracellular)
   Genes: MetaCyc_GJ6Y_1256_MONOMER

633. MNXR37479_i
   intracellular S0 + holo-[acyl-carrier protein] ⇌ a perthiol + intracellular S0  (intracellular)

634. MNXR37480_i
   a DsrEFH complex + a perthiol ⇌ [DsrEFH complex] persulfide + holo-[acyl-carrier protein]  (intracellular)

635. MNXR21810_i
   a DsrEFH complex + [DsrC] persulfide ⇌ [DsrEFH complex] persulfide + a DsrC sulfur carrier protein  (intracellular)

636. MNXR21790_i, EC 1.8.99.1
   3 H2O + [DsrC] persulfide ⇌ HSO(3)(-) + a DsrC sulfur carrier protein  (intracellular)
   Genes: MetaCyc_GJ6Y_967_MONOMER or MetaCyc_GJ6Y_968_MONOMER

637. MNXR21792_i
   a DsrC protein with an intramolecular disulfide bond ⇌ a DsrC sulfur carrier protein  (intracellular)

638. MNXR21811_i, EC 1.8.99.1
   3 H2O + [DsrC] persulfide ⇌ HSO(3)(-) + a DsrC protein with an intramolecular disulfide bond  (intracellular)
   Genes: MetaCyc_GJ6Y_967_MONOMER or MetaCyc_GJ6Y_968_MONOMER

639. MNXR37478_i
   a DsrC protein with an intramolecular disulfide bond + hydrogen sulfide ⇌ [DsrC] persulfide  (intracellular)

640. MNXR23192_i
   H(+) + HSO(3)(-) ⇌ HSO(3)(-)  (intracellular)

641. MNXR64056_i, EC 1.1.1.100
   H(+) + a cis,cis-delta7,25-3-oxo-C44:2-[acp] + NADPH ⇌ a cis,cis-delta7,25-3-hydroxyC44:2-[acp] + NADP(+)  (intracellular)
   Genes: MetaCyc_GJ6Y_2672_MONOMER

642. MNXR62742_i, EC 1.1.1.100
   H(+) + NADPH + a 3-oxo-docosapentaenoyl [acp] ⇌ NADP(+) + 3R-hydroxy-docosapentaenoyl [acp]  (intracellular)

643. MNXR20969_i, EC 1.1.1.100
   H(+) + a 3-oxo-cis-Δ9-hexadecenoyl-[acp] + NADPH ⇌ a 3R-hydroxy cis Δ9-hexadecenoyl-[acp] + NADP(+)  (intracellular)

644. MNXR20970_i, EC 4.2.1.59
   a 3R-hydroxy cis Δ9-hexadecenoyl-[acp] ⇌ a trans-Δ3-cis-Δ9-hexadecenoyl-[acp] + H2O  (intracellular)

645. MNXR23864_i, EC 1.1.1.100
   H(+) + NADPH + a 3-oxo-hexanoyl-[acp] ⇌ an (R)-3-hydroxyhexanoyl-[acp] + NADP(+)  (intracellular)

646. MNXR23865_i, EC 4.2.1.59
   H2O + a trans hex-2-enoyl-[acp] ⇌ an (R)-3-hydroxyhexanoyl-[acp]  (intracellular)

647. MNXR62733_i, EC 1.1.1.100
   H(+) + NADPH + 3-oxo-eicosatrienoyl-CoA ⇌ NADP(+) + 3-hydroxy-eicosatrienoyl-CoA  (intracellular)
   Genes: MetaCyc_GJ6Y_2672_MONOMER

648. MNXR23861_i, EC 1.1.1.100
   H(+) + NADPH + an acetoacetyl-[acp] ⇌ NADP(+) + a (R)-3-hydroxybutanoyl-[acp]  (intracellular)
   Genes: MetaCyc_GJ6Y_2672_MONOMER

649. MNXR20006_i, EC 4.2.1.59
   H2O + a crotonyl-[acp] ⇌ a (R)-3-hydroxybutanoyl-[acp]  (intracellular)

650. MNXR62989_i, EC 1.1.1.100
   H(+) + NADPH + 3-oxo-docosapentaenoyl-CoA ⇌ NADP(+) + 3-hydroxy-docosapentaenoyl-CoA  (intracellular)
   Genes: MetaCyc_GJ6Y_2672_MONOMER

651. MNXR37828_i, EC 1.14.13.-
   3 H(+) + NADP(+) + divinyl protochlorophyllide a ⇌ NADPH + 131-oxo-magnesium-protoporphyrin IX 13-monomethyl ester  (intracellular)

652. MNXR37827_i, EC 1.14.13.-
   3 H(+) + NADP(+) + 131-oxo-magnesium-protoporphyrin IX 13-monomethyl ester ⇌ NADPH + 131-hydroxy-magnesium-protoporphyrin IX 13-monomethyl ester  (intracellular)

653. MNXR52397_i, EC 1.14.13.-
   H2O + NADPH + magnesium-protoporphyrin IX 13-monomethyl ester ⇌ 3 H(+) + NADP(+) + 131-hydroxy-magnesium-protoporphyrin IX 13-monomethyl ester  (intracellular)

654. N,N-dimethyl-1,4-phenylenediamine, aniline:NADP+ oxidoreductase (MNXR7361_i), EC 1.7.1.6
   2 H(+) + 4-(dimethylamino)azobenzene + 2 NADPH ⇌ N,N-dimethyl-1,4-phenylenediamine + 2 NADP(+) + aniline  (intracellular)
   Genes: MetaCyc_GJ6Y_333_MONOMER
   KEGG R05711

655. RXN-14023
   glycolaldehyde + H(+) + NADPH ⇌ ethylene glycol + NADP(+)  (intracellular)
   Genes: MetaCyc_GJ6Y_260_MONOMER or MetaCyc_GJ6Y_1028_MONOMER or MetaCyc_GJ6Y_1050_MONOMER or MetaCyc_GJ6Y_3306_MONOMER

656. MNXR62516_i, EC 1.2.1.-
   H(+) + H(+) + apo-4'-lycopenoate + NADPH ⇌ apo-4'-lycopenal + H2O + NADP(+)  (intracellular)
   Genes: MetaCyc_GJ6Y_260_MONOMER or MetaCyc_GJ6Y_1028_MONOMER or MetaCyc_GJ6Y_1050_MONOMER or MetaCyc_GJ6Y_3306_MONOMER

657. MNXR21848_i
   all-trans-3,4-didehydrolycopene ⇌ apo-4'-lycopenal  (intracellular)
   Genes: MetaCyc_GJ6Y_3169_MONOMER

658. MNXR62024_i, EC 1.3.8.-
   H(+) + isobutyryl-CoA + FAD ⇌ H(+) + FADH2 + methylacrylyl-CoA  (intracellular)
   Genes: MetaCyc_GJ6Y_2956_MONOMER

659. MNXR62029_i, EC 4.2.1.17
   H2O + methylacrylyl-CoA ⇌ 3-hydroxy-2-methylpropanoyl-CoA(4-)  (intracellular)
   Genes: MetaCyc_GJ6Y_820_MONOMER or MetaCyc_GJ6Y_1571_MONOMER or MetaCyc_GJ6Y_2954_MONOMER or MetaCyc_GJ6Y_2955_MONOMER or MetaCyc_GJ6Y_3850_MONOMER

660. 3-Hydroxy-2-methylpropanoyl-CoA hydrolase (MNXR5724_i), EC 3.1.2.4
   H(+) + CoA + 3-hydroxy-2-isobutyrate ⇌ 3-hydroxy-2-methylpropanoyl-CoA(4-) + H2O  (intracellular)
   Genes: MetaCyc_GJ6Y_2954_MONOMER
   KEGG R03352

661. RXN-14033
   alpha-aminobutyric acid + H2O ⇌ 2-oxobutanoate + NH4(+) + 2 H(+)  (intracellular)
   Genes: MetaCyc_GJ6Y_325_MONOMER or MetaCyc_GJ6Y_2831_MONOMER

662. O-acetyl-L-homoserine:methanethiol 3-amino-3-carboxypropyltransferase (MNXR585_i), EC 2.5.1.49, 4.2.99.10
   H(+) + acetate + L-methionine zwitterion ⇌ methanethiol + O-acetyl-L-homoserine zwitterion  (intracellular)
   Genes: MetaCyc_GJ6Y_3484_MONOMER
   KEGG R00651

663. RXN-14007
   1-methylthio-xylulose 5-phosphate: C6H11O7PS + 2 H(+) ⇌ 1-deoxy-D-xylulose 5-phosphate(2-) + methanethiol  (intracellular)

664. MNXR61742_i, EC 3.4.11.15, 3.4.11.20, 3.4.11.21, 3.4.11.3, 3.4.11.6, 3.4.18.1, 3.4.21.-, 3.4.21.1, 3.4.21.10, 3.4.21.100, 3.4.21.102, 3.4.21.103, 3.4.21.106, 3.4.21.107, 3.4.21.108, 3.4.21.109, 3.4.21.112, 3.4.21.117, 3.4.21.118, 3.4.21.12, 3.4.21.19, 3.4.21.2, 3.4.21.20, 3.4.21.25, 3.4.21.26, 3.4.21.3, 3.4.21.34, 3.4.21.35, 3.4.21.36, 3.4.21.37, 3.4.21.39, 3.4.21.4, 3.4.21.48, 3.4.21.49, 3.4.21.50, 3.4.21.53, 3.4.21.57, 3.4.21.59, 3.4.21.61, 3.4.21.62, 3.4.21.63, 3.4.21.64, 3.4.21.65, 3.4.21.66, 3.4.21.67, 3.4.21.70, 3.4.21.71, 3.4.21.76, 3.4.21.78, 3.4.21.79, 3.4.21.80, 3.4.21.81, 3.4.21.82, 3.4.21.90, 3.4.21.91, 3.4.21.92, 3.4.21.93, 3.4.21.94, 3.4.21.96, 3.4.21.97, 3.4.21.99, 3.4.22.1, 3.4.22.10, 3.4.22.15, 3.4.22.16, 3.4.22.2, 3.4.22.25, 3.4.22.27, 3.4.22.3, 3.4.22.30, 3.4.22.31, 3.4.22.32, 3.4.22.33, 3.4.22.34, 3.4.22.35, 3.4.22.37, 3.4.22.38, 3.4.22.39, 3.4.22.41, 3.4.22.42, 3.4.22.43, 3.4.22.44, 3.4.22.46, 3.4.22.47, 3.4.22.48, 3.4.22.50, 3.4.22.51, 3.4.22.52, 3.4.22.6, 3.4.22.67, 3.4.22.7, 3.4.22.8, 3.4.23.1, 3.4.23.12, 3.4.23.16, 3.4.23.18, 3.4.23.19, 3.4.23.2, 3.4.23.20, 3.4.23.21, 3.4.23.22, 3.4.23.23, 3.4.23.24, 3.4.23.25, 3.4.23.26, 3.4.23.28, 3.4.23.29, 3.4.23.3, 3.4.23.30, 3.4.23.31, 3.4.23.32, 3.4.23.34, 3.4.23.40, 3.4.23.41, 3.4.23.42, 3.4.23.44, 3.4.23.47, 3.4.23.49, 3.4.23.5, 3.4.24.1, 3.4.24.11, 3.4.24.12, 3.4.24.15, 3.4.24.17, 3.4.24.18, 3.4.24.20, 3.4.24.21, 3.4.24.22, 3.4.24.23, 3.4.24.24, 3.4.24.25, 3.4.24.26, 3.4.24.27, 3.4.24.28, 3.4.24.29, 3.4.24.30, 3.4.24.31, 3.4.24.33, 3.4.24.34, 3.4.24.35, 3.4.24.36, 3.4.24.37, 3.4.24.38, 3.4.24.39, 3.4.24.40, 3.4.24.41, 3.4.24.42, 3.4.24.43, 3.4.24.44, 3.4.24.45, 3.4.24.46, 3.4.24.47, 3.4.24.48, 3.4.24.49, 3.4.24.50, 3.4.24.51, 3.4.24.52, 3.4.24.53, 3.4.24.54, 3.4.24.6, 3.4.24.60, 3.4.24.61, 3.4.24.62, 3.4.24.63, 3.4.24.65, 3.4.24.66, 3.4.24.67, 3.4.24.69, 3.4.24.72, 3.4.24.73, 3.4.24.74, 3.4.24.78, 3.4.24.81, 3.4.24.83, 3.4.24.85, 3.4.25.1, 5.3.4.1
   protein polypeptide chain ⇌ a peptide  (intracellular)
   Genes: MetaCyc_GJ6Y_1237_MONOMER or MetaCyc_GJ6Y_49_MONOMER or MetaCyc_GJ6Y_1981_MONOMER or MetaCyc_GJ6Y_2167_MONOMER or MetaCyc_GJ6Y_2642_MONOMER or MetaCyc_GJ6Y_739_MONOMER or MetaCyc_GJ6Y_1732_MONOMER or MetaCyc_GJ6Y_738_MONOMER or MetaCyc_GJ6Y_2849_MONOMER or MetaCyc_GJ6Y_2847_MONOMER

665. MNXR61741_i, EC 3.4.11.-, 3.4.11.13, 3.4.11.22, 3.4.11.23
   H2O + protein polypeptide chain ⇌ an L-amino acid + a peptide  (intracellular)
   Genes: MetaCyc_GJ6Y_695_MONOMER or MetaCyc_GJ6Y_897_MONOMER

666. MNXR36926_i, EC 3.4.13.9
   L-proline + an L-amino acid ⇌ a dipeptide with proline at carboxy terminal + H2O  (intracellular)
   Genes: MetaCyc_GJ6Y_21_MONOMER

667. MNXR61958_i, EC 2.3.2.2
   5-L-glutamyl amino acid + a peptide ⇌ a (5-L-glutamyl)-L-peptide + an L-amino acid  (intracellular)
   Genes: MetaCyc_GJ6Y_1790_MONOMER or MetaCyc_GJ6Y_3743_MONOMER

668. MNXR61739_i, EC 3.4.11.1, 3.4.11.14, 3.4.11.16, 3.4.11.9, 3.4.16.5, 3.4.17.1, 3.4.17.18, 3.4.17.19
   H2O + a peptide ⇌ an L-amino acid + a peptide  (intracellular)
   Genes: MetaCyc_GJ6Y_1302_MONOMER or MetaCyc_GJ6Y_695_MONOMER or MetaCyc_GJ6Y_1295_MONOMER or MetaCyc_GJ6Y_3553_MONOMER

669. MNXR61805_i, EC 3.4.24.3, 3.4.24.7
   a peptide ⇌ a collagen  (intracellular)
   Genes: MetaCyc_GJ6Y_671_MONOMER

670. MNXR61756_i, EC 3.4.14.2, 3.4.14.4, 3.4.15.1, 3.4.15.4, 3.4.15.5
   H2O + oligopeptide ⇌ a peptide + dipeptide  (intracellular)
   Genes: MetaCyc_GJ6Y_1557_MONOMER or MetaCyc_GJ6Y_1783_MONOMER or MetaCyc_GJ6Y_1787_MONOMER or MetaCyc_GJ6Y_2342_MONOMER

671. MNXR61801_i, EC 3.4.23.43
   a cleaved type IV prepillin + a peptide ⇌ a type IV prepillin  (intracellular)
   Genes: MetaCyc_GJ6Y_3984_MONOMER

672. MNXR61809_i, EC 3.4.24.57
   H2O + a O-sialoglycoprotein ⇌ a peptide  (intracellular)
   Genes: MetaCyc_GJ6Y_3268_MONOMER

673. MNXR61813_i, EC 3.4.24.71
   big endothelin ⇌ endothelin 1 + a peptide  (intracellular)
   Genes: MetaCyc_GJ6Y_3667_MONOMER or MetaCyc_GJ6Y_3924_MONOMER or MetaCyc_GJ6Y_3966_MONOMER

674. MNXR61783_i, EC 3.4.21.83, 3.4.24.16, 3.4.24.70
   oligopeptide ⇌ a peptide  (intracellular)
   Genes: MetaCyc_GJ6Y_1732_MONOMER or MetaCyc_GJ6Y_143_MONOMER or MetaCyc_GJ6Y_4350_MONOMER

675. MNXR61807_i, EC 3.4.24.-, 3.4.24.55, 3.4.24.76, 3.4.24.77
   H2O + protein polypeptide chain ⇌ a peptide  (intracellular)
   Genes: MetaCyc_GJ6Y_1732_MONOMER

676. MNXR61786_i, EC 3.4.21.89
   H2O + a peptide with a leader sequence ⇌ a leader sequence + a peptide  (intracellular)
   Genes: MetaCyc_GJ6Y_1739_MONOMER or MetaCyc_GJ6Y_3216_MONOMER

677. MNXR61806_i, EC 3.4.24.32, 3.5.1.28
   H2O + peptidoglycan ⇌ N-acetylmuramate + a peptide  (intracellular)
   Genes: MetaCyc_GJ6Y_3824_MONOMER

678. MNXR22144_i, EC 3.1.1.32
   H2O + 1-palmitoyl-2-linoleoyl-phosphatidylcholine ⇌ H(+) + palmitate + 2-18:2(9Z,12Z)-lysophosphatidylcholine  (intracellular)

679. MNXR61630_i, EC 2.8.3.5
   3-oxo monocarboxylic acid + succinyl-CoA ⇌ 3-oxo-fatty acyl-CoA(4-) + succinate(2-)  (intracellular)
   Genes: MetaCyc_GJ6Y_1567_MONOMER or MetaCyc_GJ6Y_1568_MONOMER

680. MNXR64196_i, EC 2.3.1.117
   H2O + (S)-2,3,4,5-tetrahydrodipicolinate(2-) + succinyl-CoA ⇌ CoA + L-2-succinylamino-6-oxoheptanedioate(3-)  (intracellular)
   Genes: MetaCyc_GJ6Y_3007_MONOMER

681. MNXR61980_i, EC 2.3.1.46
   CoA + O-succinyl-L-homoserinate(1-) ⇌ L-homoserine zwitterion + succinyl-CoA  (intracellular)
   Genes: MetaCyc_GJ6Y_2960_MONOMER

682. Itaconate:CoA ligase (GDP-forming) (MNXR55661_i), EC 6.2.1.4
   H(+) + CoA + itaconate(2-) + GTP ⇌ itaconyl-CoA(5-) + GDP(2-) + phosphate  (intracellular)
   Genes: MetaCyc_GJ6Y_1916_MONOMER
   KEGG R02405

683. MNXR63988_i, EC 1.17.4.-
   H2O + dGDP + an oxidized NrdH glutaredoxin-like protein ⇌ GDP(2-) + a reduced NrdH glutaredoxin-like protein  (intracellular)

684. MNXR62119_i, EC 1.17.4.-
   CDP + an oxidized NrdH glutaredoxin-like protein ⇌ H2O + dCDP + a reduced NrdH glutaredoxin-like protein  (intracellular)

685. MNXR63986_i, EC 1.17.4.-
   UDP + a reduced NrdH glutaredoxin-like protein ⇌ H2O + dUDP + an oxidized NrdH glutaredoxin-like protein  (intracellular)

686. MNXR63987_i, EC 1.17.4.-
   H2O + dADP + an oxidized NrdH glutaredoxin-like protein ⇌ ADP + a reduced NrdH glutaredoxin-like protein  (intracellular)

687. MNXR55552_i, EC 2.7.6.5
   H(+) + guanosine 3',5'-bis(diphosphate) + AMP ⇌ ATP + GDP(2-)  (intracellular)
   Genes: MetaCyc_GJ6Y_1257_MONOMER

688. MNXR22733_i, EC 3.5.4.9
   5,10-methenyl-tetrahydropteroyl-[γ-Glu](n) + H2O ⇌ an N10-formyl-tetrahydrofolate  (intracellular)
   Genes: MetaCyc_GJ6Y_2854_MONOMER

689. MNXR22505_i, EC 4.3.2.1
   L-canavanine + fumarate(2-) ⇌ canavaninosuccinate  (intracellular)
   Genes: MetaCyc_GJ6Y_4130_MONOMER

690. Phosphoenolpyruvate:glycerone phosphotransferase (MNXR1539_i), EC 2.7.1.121
   pyruvate + glycerone phosphate ⇌ glycerone + phosphoenolpyruvate  (intracellular)
   KEGG R01012

691. MNXR61613_i, EC 2.7.3.9
   pyruvate + 3'-phospho-L-histidine ⇌ a [protein]-L-histidine + phosphoenolpyruvate  (intracellular)
   Genes: MetaCyc_GJ6Y_2074_MONOMER

692. MNXR19579_i, EC 2.7.13.3
   H(+) + a protein N-phospho-L-histidine + ADP ⇌ ATP + a [protein]-L-histidine  (intracellular)
   Genes: MetaCyc_GJ6Y_60_MONOMER or MetaCyc_GJ6Y_252_MONOMER or MetaCyc_GJ6Y_263_MONOMER or MetaCyc_GJ6Y_307_MONOMER or MetaCyc_GJ6Y_364_MONOMER or MetaCyc_GJ6Y_481_MONOMER or MetaCyc_GJ6Y_497_MONOMER or MetaCyc_GJ6Y_835_MONOMER or MetaCyc_GJ6Y_981_MONOMER or MetaCyc_GJ6Y_1045_MONOMER or MetaCyc_GJ6Y_1123_MONOMER or MetaCyc_GJ6Y_1592_MONOMER or MetaCyc_GJ6Y_1926_MONOMER or MetaCyc_GJ6Y_2194_MONOMER or MetaCyc_GJ6Y_2488_MONOMER or MetaCyc_GJ6Y_2541_MONOMER or MetaCyc_GJ6Y_2621_MONOMER or MetaCyc_GJ6Y_3172_MONOMER or MetaCyc_GJ6Y_3398_MONOMER or MetaCyc_GJ6Y_3610_MONOMER or MetaCyc_GJ6Y_3787_MONOMER or MetaCyc_GJ6Y_3804_MONOMER or MetaCyc_GJ6Y_4273_MONOMER or MetaCyc_GJ6Y_4393_MONOMER or MetaCyc_GJ6Y_177_MONOMER or MetaCyc_GJ6Y_881_MONOMER or MetaCyc_GJ6Y_3082_MONOMER or MetaCyc_GJ6Y_3846_MONOMER or MetaCyc_GJ6Y_4265_MONOMER

693. MNXR57496_i, EC 1.11.1.11
   H(+) + ascorbate + L-dehydroascorbate ⇌ 2 Ascorbate radical  (intracellular)

694. MNXR56782_i, EC 1.11.1.11
   2 H2O + 2 Ascorbate radical ⇌ 2 H(+) + 2 ascorbate + hydrogen peroxide  (intracellular)

695. MNXR22154_i, EC 1.11.1.11
   H(+) + 2 ascorbate + hydrogen peroxide ⇌ ascorbate + 2 H2O + L-dehydroascorbate  (intracellular)

696. MNXR22392_i
   H(+) + H2O + L-dehydroascorbate ⇌ dehydroascorbate (bicyclic form)  (intracellular)

697. MNXR22391_i
   H(+) + 2,3-diketogulonate ⇌ dehydroascorbate (bicyclic form)  (intracellular)

698. MNXR22393_i
   3 H(+) + L-threonate + oxalate(2-) ⇌ hydrogen peroxide + dehydroascorbate (bicyclic form)  (intracellular)

699. MNXR22397_i
   3 H(+) + cyclic-2,3-O-oxalyl-L-threonate ⇌ dehydroascorbate (bicyclic form)  (intracellular)

700. MNXR49244_i, EC 1.1.5.-
   pyruvate + an electron-transfer-related quinol ⇌ an electron-transfer-related quinone + (R)-lactate  (intracellular)

701. RXN-13805
   hexadecanedioyl-CoA: C37H60N7O19P3S + sn-glycerol 3-phosphate(2-) ⇌ CoA + 1-C16:0-DCA-2-LPA: C19H35O9P  (intracellular)
   Genes: MetaCyc_GJ6Y_2750_MONOMER or MetaCyc_GJ6Y_3267_MONOMER or MetaCyc_GJ6Y_4241_MONOMER

702. MNXR63856_i
   sn-glycerol 1-phosphate(2-) + a diacylglycerol prolipoprotein ⇌ a prolipoprotein + sn-glycerol 3-phosphate(2-)  (intracellular)
   Genes: MetaCyc_GJ6Y_3229_MONOMER or MetaCyc_GJ6Y_3701_MONOMER

703. MNXR61799_i, EC 3.4.23.36
   a prolipoprotein + H2O ⇌ a cleaved lipoprotein signal peptide + lipoprotein  (intracellular)
   Genes: MetaCyc_GJ6Y_3338_MONOMER

704. MNXR62633_i, EC 2.8.1.7
   H(+) + L-cysteine zwitterion + a sulfur acceptor ⇌ L-alanine zwitterion + S-sulfanyl-[acceptor]  (intracellular)
   Genes: MetaCyc_GJ6Y_2038_MONOMER or MetaCyc_GJ6Y_3617_MONOMER

705. MNXR21031_i
   (5-hydroxyindol-3-yl)acetaldehyde + L-cysteine zwitterion ⇌ 5-hydroxyindole thiazolidine carboxylate + H2O  (intracellular)

706. MNXR444_i, EC 4.2.1.3
   H2O + cis-aconitate(3-) ⇌ D-threo-isocitrate(3-)  (intracellular)
   Genes: MetaCyc_GJ6Y_4066_MONOMER

707. RXN-14047
   citrate ⇌ D-threo-isocitrate(3-)  (intracellular)
   Genes: MetaCyc_GJ6Y_3963_MONOMER or MetaCyc_GJ6Y_4066_MONOMER

708. MNXR22557_i
   pyruvate + hydroxylamine ⇌ H2O + pyruvate oxime  (intracellular)

709. RXN-13908
   10-formyltetrahydrofolate-4a-carbinolamine: C20H21N7O8 ⇌ q-10-formyldihydrofolate: C20H19N7O7 + H2O  (intracellular)
   Genes: MetaCyc_GJ6Y_2969_MONOMER

710. MNXR22800_i
   2 a biotinylated [BCCP monomer] ⇌ a biotinylated [BCCP dimer]  (intracellular)

711. citrate hydroxymutase (MNXR30608_i), EC 4.2.1.3
   isocitrate(3-) ⇌ citrate  (intracellular)
   Genes: Sbal223_3848 or Sbal223_3947
   KEGG R01324

712. MNXR62766_i, EC 6.3.2.38
   2 H(+) + N(2)-citryl-N(6)-acetyl-N(6)-hydroxylysine + 2 ADP + 2 phosphate ⇌ citrate + H2O + N(6)-acetyl-N(6)-hydroxy-L-lysine zwitterion + 2 ATP  (intracellular)

713. MNXR62767_i, EC 6.3.2.39
   H2O + N(6)-acetyl-N(6)-hydroxy-L-lysine zwitterion + 2 ATP + N(2)-citryl-N(6)-acetyl-N(6)-hydroxylysine ⇌ 2 H(+) + aerobactin + 2 ADP + 2 phosphate  (intracellular)
   Genes: MetaCyc_GJ6Y_1712_MONOMER

714. 3-isopropylmalate dehydratase (MNXR6217_i), EC 4.2.1.33
   (2S)-2-isopropylmalate(2-) ⇌ (2R,3S)-3-isopropylmalate(2-)  (intracellular)
   Genes: Sbal223_0413 or Sbal223_0414 or MetaCyc_GJ6Y_422_MONOMER or MetaCyc_GJ6Y_421_MONOMER
   KEGG R10170

715. MNXR20038_i, EC 5.3.4.1
   a protein with correct disulfide bonds ⇌ a protein with incorrect disulfide bonds  (intracellular)
   Genes: MetaCyc_GJ6Y_1237_MONOMER

716. MNXR24206_i, EC 2.7.7.-
   an insertion sequence element IS30 ⇌ an insertion sequence IS30 with integrated transposon  (intracellular)
   Genes: MetaCyc_GJ6Y_384_MONOMER or MetaCyc_GJ6Y_1195_MONOMER

717. MNXR63871_i
   ADP + single-stranded DNA + phosphate ⇌ a supercoiled duplex DNA + ATP  (intracellular)
   Genes: MetaCyc_GJ6Y_362_MONOMER or MetaCyc_GJ6Y_417_MONOMER or MetaCyc_GJ6Y_755_MONOMER or MetaCyc_GJ6Y_2011_MONOMER or MetaCyc_GJ6Y_2824_MONOMER or MetaCyc_GJ6Y_4004_MONOMER

718. MNXR37688_i, EC 6.2.1.26
   ADP + phosphate + 4-(2'-carboxyphenyl)-4-oxobutyryl-CoA ⇌ CoA + 2-succinatobenzoate + ATP  (intracellular)
   Genes: MetaCyc_GJ6Y_180_MONOMER

719. MNXR9339_i, EC 3.1.3.73
   H2O + adenosylcobalamin 5'-phosphate ⇌ adenosylcobalamin + phosphate  (intracellular)
   Genes: MetaCyc_GJ6Y_1018_MONOMER

720. MNXR62102_i, EC 2.5.1.17
   ATP + cob(I)yrinate a,c-diamide ⇌ adenosylcob(III)yrinate a,c-diamide + triphosphate(4-)  (intracellular)
   Genes: MetaCyc_GJ6Y_1025_MONOMER

721. MNXR14470_i, EC 3.2.1.-, 3.2.1.20, 3.2.1.3
   H2O + nigerose ⇌ 2 alpha-D-glucose  (intracellular)
   Genes: MetaCyc_GJ6Y_794_MONOMER or MetaCyc_GJ6Y_1094_MONOMER or MetaCyc_GJ6Y_1322_MONOMER or MetaCyc_GJ6Y_1442_MONOMER or MetaCyc_GJ6Y_1937_MONOMER or MetaCyc_GJ6Y_2220_MONOMER or MetaCyc_GJ6Y_2234_MONOMER or MetaCyc_GJ6Y_2238_MONOMER or MetaCyc_GJ6Y_3276_MONOMER

722. MNXR22483_i, EC 2.4.1.25
   a long-linear glucan + alpha-D-glucose ⇌ a short glucan  (intracellular)
   Genes: MetaCyc_GJ6Y_3131_MONOMER

723. MNXR22480_i, EC 3.2.1.1
   H2O + a long-linear glucan ⇌ a short glucan  (intracellular)
   Genes: MetaCyc_GJ6Y_2389_MONOMER or MetaCyc_GJ6Y_2392_MONOMER or MetaCyc_GJ6Y_2393_MONOMER

724. MNXR62566_i, EC 2.4.1.25
   linear maltodextrin + alpha-D-glucose ⇌ linear maltodextrin + beta-maltose  (intracellular)
   Genes: MetaCyc_GJ6Y_3131_MONOMER